Pathway: O-Antigen repeat unit biosynthesis - Citrobacter sp. XT1-2-2
KEGG pathway cix00542
Organism: Citrobacter sp. XT1-2-2 (Prokaryotes > Bacteria > Enterobacteria > Citrobacter)
The steps and any description are KEGG's general ones. This genome's genes are matched to them by orthology.
Only part of this genome's gene assignments is listed here.
Class: Metabolism > Glycan biosynthesis and metabolism

[Genes]
  wecA (M4I31_23650): UDP-N-acetylglucosamine--undecaprenyl-phosphate N-acetylglucosaminephosphotransferase [K02851; EC 2.7.8.33, 2.7.8.35]
